One subsystem of 1122992.3 (emmamglass/bacterialvaginosis_interactions), a genome-scale metabolic model of Hoylesella timonensis 4401737 = DSM 22865 = JCM 15640: 3 reactions and 1 gene.
The model file names no subsystems; reactions are grouped by the subsystem or pathway that their identifiers have in BiGG, VMH, KEGG or MetaCyc, so a group may be only a fragment of its pathway.
Gene identifiers with a prefix, such as aro:B0909_15135, appear to be sequence matches in KEGG and can belong to other species.

- Trinitrotoluene + 2 NADPH + 2 H+ ⇌ 4-Hydroxylamino-2,6-dinitrotoluene + H2O + 2 NADP in the cytosol. rxn07804 (EC 1.-.-.-), encoded by aro:B0909_15135.
- 2 NADH + 2 H+ + Trinitrotoluene ⇌ H2O + 2 NAD + 4-Hydroxylamino-2,6-dinitrotoluene in the cytosol. rxn07807 (EC 1.-.-.-), encoded by aro:B0909_15135.
- 2 NADH + 2 H+ + Trinitrotoluene ⇌ 2-Hydroxylamino-4,6-dinitrotoluene + H2O + 2 NAD in the cytosol. rxn07832 (EC 1.-.-.-), encoded by aro:B0909_15135.

Subsystem: Nitrotoluene degradation